One subsystem of The Consensus Genome-Scale Metabolic Model of Yeast (hongzhonglu/digital_cell_course), a genome-scale metabolic model of Saccharomyces cerevisiae S288C: 103 reactions and 18 genes.

1. 3-hexaprenyl-4,5-dihydroxybenzoate transport
   3-hexaprenyl-4,5-dihydroxybenzoic acid [cytoplasm] <=> 3-hexaprenyl-4,5-dihydroxybenzoic acid [mitochondrion]
   Evidence: PMID 11583838

2. ADP/ATP transporter
   ADP [cytoplasm] + ATP [mitochondrion] <=> ADP [mitochondrion] + ATP [cytoplasm]
   Genes: PET9 [YBL030C] or AAC3 [YBR085W] or AAC1 [YMR056C]
   Evidence: PMID 22672422, 7003152, 14998997

3. aspartate-glutamate transporter
   L-aspartate [mitochondrion] + L-glutamate [cytoplasm] => L-aspartate [cytoplasm] + L-glutamate [mitochondrion]
   Genes: AGC1 [YPR021C]
   Evidence: PMID 14622413

4. citrate transport
   citrate [cytoplasm] + phosphoenolpyruvate [mitochondrion] <=> citrate [mitochondrion] + phosphoenolpyruvate [cytoplasm]
   Genes: CTP1 [YBR291C]

5. coenzyme A transport
   CoA [cytoplasm] => CoA [mitochondrion]
   Genes: LEU5 [YHR002W]
   Evidence: PMID 11158296

6. D-lactate transport
   (R)-lactate [cytoplasm] + H+ [cytoplasm] => (R)-lactate [mitochondrion] + H+ [mitochondrion]
   Evidence: PMID 14871487

7. D-lactate/pyruvate antiport
   (R)-lactate [cytoplasm] + pyruvate [mitochondrion] <=> (R)-lactate [mitochondrion] + pyruvate [cytoplasm]
   Evidence: PMID 14871487

8. iron (II) transport
   iron(2+) [cytoplasm] => iron(2+) [mitochondrion]
   Genes: MRS3 [YJL133W] or MRS4 [YKR052C]
   Evidence: PMID 9660806

9. isopentenyl diphosphate transport
   isopentenyl diphosphate [cytoplasm] <=> isopentenyl diphosphate [mitochondrion]
   Evidence: PMID 11583838

10. L-glutamate transport
   L-glutamate [cytoplasm] => L-glutamate [mitochondrion]
   Genes: AGC1 [YPR021C]
   Evidence: PMID 14622413

11. malate transport
   (S)-malate [cytoplasm] + phosphate [mitochondrion] => (S)-malate [mitochondrion] + phosphate [cytoplasm]
   Genes: DIC1 [YLR348C]

12. ornithine transport
   H+ [cytoplasm] + ornithine [mitochondrion] => H+ [mitochondrion] + ornithine [cytoplasm]
   Genes: ORT1 [YOR130C]
   Evidence: PMID 10428783

13. pentaprenyl diphosphate transport
   pentaprenyl diphosphate [cytoplasm] <=> pentaprenyl diphosphate [mitochondrion]
   Evidence: PMID 11583838

14. succinate transport
   phosphate [mitochondrion] + succinate [cytoplasm] => phosphate [cytoplasm] + succinate [mitochondrion]
   Genes: DIC1 [YLR348C]

15. succinate-fumarate transport
   fumarate [mitochondrion] + succinate [cytoplasm] => fumarate [cytoplasm] + succinate [mitochondrion]
   Genes: SFC1 [YJR095W]
   Evidence: PMID 9395087

16. 2-dehydro-3-deoxy-D-arabino-heptonate7-phohsphate transport
   7-phospho-2-dehydro-3-deoxy-D-arabino-heptonic acid [cytoplasm] <=> 7-phospho-2-dehydro-3-deoxy-D-arabino-heptonic acid [mitochondrion]

17. 2-dehydropantoate transport
   2-dehydropantoate [cytoplasm] <=> 2-dehydropantoate [mitochondrion]

18. 2-isopropylmalate transport
   2-isopropylmalate [cytoplasm] <=> 2-isopropylmalate [mitochondrion]
   Genes: OAC1 [YKL120W]

19. 2-methyl-1-butanol transport
   2-methylbutanol [cytoplasm] <=> 2-methylbutanol [mitochondrion]

20. 2-methylbutanal transport
   2-methylbutanal [cytoplasm] <=> 2-methylbutanal [mitochondrion]

21. 2-methylpropanal transport
   isobutyraldehyde [cytoplasm] <=> isobutyraldehyde [mitochondrion]

22. 2-oxobutanoate transporter
   2-oxobutanoate [cytoplasm] <=> 2-oxobutanoate [mitochondrion]
   Genes: AQR1 [YNL065W] or JEN1 [YKL217W]

23. 2-phenylethanol transport
   2-phenylethanol [mitochondrion] <=> 2-phenylethanol [cytoplasm]

24. 3-carboxy-4-methyl-2-oxopentanoate transport
   (2S)-2-isopropyl-3-oxosuccinate [cytoplasm] <=> (2S)-2-isopropyl-3-oxosuccinate [mitochondrion]

25. 3-methyl-2-oxopentanoate transport
   (S)-3-methyl-2-oxopentanoate [cytoplasm] <=> (S)-3-methyl-2-oxopentanoate [mitochondrion]

26. 3-methylbutanal transport
   3-methylbutanal [cytoplasm] <=> 3-methylbutanal [mitochondrion]
   Note: MetaNetX ID curated (PR #220)

27. 3-octaprenyl-4-hydroxybenzoate transport
   3-hexaprenyl-4-hydroxybenzoic acid [cytoplasm] <=> 3-hexaprenyl-4-hydroxybenzoic acid [mitochondrion]

28. 4-aminobenzoate transport
   4-aminobenzoate [cytoplasm] <=> 4-aminobenzoate [mitochondrion]

29. 4-aminobutanal transport
   4-aminobutanal [cytoplasm] <=> 4-aminobutanal [mitochondrion]

30. 4-aminobutyrate transport
   gamma-aminobutyrate [cytoplasm] <=> gamma-aminobutyrate [mitochondrion]

31. 4-hydroxy-2-oxoglutarate transport
   4-hydroxy-2-oxoglutarate [cytoplasm] <=> 4-hydroxy-2-oxoglutarate [mitochondrion]

32. 4-hydroxybenzoate transport
   4-hydroxybenzoate [cytoplasm] <=> 4-hydroxybenzoate [mitochondrion]

33. 5-aminolevulinate transport
   5-aminolevulinate [cytoplasm] <=> 5-aminolevulinate [mitochondrion]

34. acetaldehyde transport
   acetaldehyde [mitochondrion] <=> acetaldehyde [cytoplasm]

35. adenine transport
   adenine [cytoplasm] <=> adenine [mitochondrion]

36. asparagine transport
   L-asparagine [cytoplasm] => L-asparagine [mitochondrion]
   Genes: GNP1 [YDR508C]

37. CO2 transport
   CO2 [cytoplasm] <=> CO2 [mitochondrion]

38. D-erythrose 4-phosphate transport
   D-erythrose 4-phosphate [cytoplasm] <=> D-erythrose 4-phosphate [mitochondrion]

39. dhnpt transport
   7,8-dihydroneopterin [cytoplasm] <=> 7,8-dihydroneopterin [mitochondrion]

40. dihydrofolate transport
   dihydrofolic acid [cytoplasm] <=> dihydrofolic acid [mitochondrion]

41. dihydropteroate transport
   7,8-dihydropteroate [cytoplasm] <=> 7,8-dihydropteroate [mitochondrion]
   Note: MetaNetX ID curated (PR #220)

42. dihydroxyacetone phosphate transport
   dihydroxyacetone phosphate [mitochondrion] <=> dihydroxyacetone phosphate [cytoplasm]
   Evidence: PMID 22672422

43. ethanol transport, mitochondrial
   ethanol [cytoplasm] <=> ethanol [mitochondrion]

44. farnesyl diphosphate transport
   farnesyl diphosphate [cytoplasm] <=> farnesyl diphosphate [mitochondrion]

45. formate transport
   formate [mitochondrion] => formate [cytoplasm]

46. glycerol-3-phosphate shuttle
   glycerol 3-phosphate [cytoplasm] <=> glycerol 3-phosphate [mitochondrion]
   Evidence: PMID 22672422

47. glycine transport
   L-glycine [cytoplasm] <=> L-glycine [mitochondrion]
   Genes: YMC1 [YPR058W]

48. glycoaldehyde transport
   glycolaldehyde [cytoplasm] <=> glycolaldehyde [mitochondrion]

49. guanine transport
   guanine [cytoplasm] <=> guanine [mitochondrion]

50. guanosine transport
   guanosine [cytoplasm] => guanosine [mitochondrion]

51. hydroxymethylglutaryl-CoA transport
   3-hydroxy-3-methylglutaryl-CoA [cytoplasm] <=> 3-hydroxy-3-methylglutaryl-CoA [mitochondrion]

52. indole-3-acetaldehyde transport
   indol-3-ylacetaldehyde [cytoplasm] <=> indol-3-ylacetaldehyde [mitochondrion]

53. indole-3-acetate transport
   indole-3-acetate [cytoplasm] <=> indole-3-acetate [mitochondrion]

54. isoamyl alcohol transport
   isoamylol [cytoplasm] <=> isoamylol [mitochondrion]

55. isobutyl alcohol transport
   isobutanol [cytoplasm] <=> isobutanol [mitochondrion]

56. L-alanine transport
   L-alanine [mitochondrion] => L-alanine [cytoplasm]

57. L-erythro-4-hydroxyglutamate transport
   erythro-4-hydroxy-L-glutamic acid [cytoplasm] <=> erythro-4-hydroxy-L-glutamic acid [mitochondrion]

58. L-isoleucine transport
   L-isoleucine [mitochondrion] => L-isoleucine [cytoplasm]

59. L-proline transport
   L-proline [cytoplasm] <=> L-proline [mitochondrion]

60. methionine transport
   L-methionine [mitochondrion] => L-methionine [cytoplasm]
   Genes: GNP1 [YDR508C]

61. NH3 transport
   ammonium [cytoplasm] <=> ammonium [mitochondrion]

62. O2 transport
   oxygen [cytoplasm] <=> oxygen [mitochondrion]

63. panthetheine 4'-phosphate transport
   pantetheine 4'-phosphate [cytoplasm] <=> pantetheine 4'-phosphate [mitochondrion]

64. phenylacetaldehyde transport
   phenylacetaldehyde [cytoplasm] <=> phenylacetaldehyde [mitochondrion]

65. phenylalanine transport
   L-phenylalanine [cytoplasm] => L-phenylalanine [mitochondrion]

66. protoporphyrinogen IX transport
   protoporphyrinogen [cytoplasm] <=> protoporphyrinogen [mitochondrion]

67. PRPP transport
   PRPP [cytoplasm] <=> PRPP [mitochondrion]

68. pyrophosphate transport
   diphosphate [cytoplasm] <=> diphosphate [mitochondrion]

69. quinolinate transport
   quinolinate [cytoplasm] <=> quinolinate [mitochondrion]

70. riboflavin transport
   riboflavin [cytoplasm] => riboflavin [mitochondrion]

71. S-adenosyl-L-homocysteine transport
   S-adenosyl-L-homocysteine [cytoplasm] <=> S-adenosyl-L-homocysteine [mitochondrion]

72. serine transport
   L-serine [cytoplasm] <=> L-serine [mitochondrion]
   Genes: GNP1 [YDR508C]

73. threonine transport
   L-threonine [cytoplasm] => L-threonine [mitochondrion]
   Genes: GNP1 [YDR508C]

74. tryptophan transport
   L-tryptophan [cytoplasm] => L-tryptophan [mitochondrion]

75. tryptophol transport
   tryptophol [cytoplasm] <=> tryptophol [mitochondrion]

76. tyrosine transport
   L-tyrosine [cytoplasm] => L-tyrosine [mitochondrion]

77. valine transport
   L-valine [cytoplasm] <=> L-valine [mitochondrion]

78. water diffusion
   H2O [cytoplasm] <=> H2O [mitochondrion]

79. proton leak
   H+ [cytoplasm] => H+ [mitochondrion]
   Evidence: PMID 22672422

80. heme a transport
   heme a [mitochondrion] <=> heme a [cytoplasm]

81. N-acetyl-L-glutamate transport
   N-acetyl-L-glutamate [cytoplasm] <=> N-acetyl-L-glutamate [mitochondrion]
   Note: added after the Biolog update (PR #149); N-acetyl-L-glutamate_N Source

82. nicotinate transport
   H+ [cytoplasm] + nicotinate [cytoplasm] <=> H+ [mitochondrion] + nicotinate [mitochondrion]
   Note: added after Gapfilling (PR #185); seed:rxn12806; unknown transporter

83. propionyl-CoA transport
   ATP [cytoplasm] + H2O [cytoplasm] + propionyl-CoA [cytoplasm] => ADP [mitochondrion] + H+ [mitochondrion] + phosphate [mitochondrion] + propionyl-CoA [mitochondrion]
   Note: added after Gapfilling (PR #185); unknown transporter

84. oleate transport
   oleate [cytoplasm] <=> oleate [mitochondrion]
   Note: added after Gapfilling (PR #185); rhea:33655; unknown transporter

85. L-glutamine transport
   L-glutamine [cytoplasm] <=> L-glutamine [mitochondrion]
   Note: added after Gapfilling (PR #185); seed:rxn08625; unknown transporter

86. O-acetyl-L-serine transport
   O-acetyl-L-serine [cytoplasm] <=> O-acetyl-L-serine [mitochondrion]
   Note: added after Gapfilling (PR #185); rhea:29659;unknown transporter

87. hydrogen sulfide transport
   hydrogen sulfide [cytoplasm] <=> hydrogen sulfide [mitochondrion]
   Note: added after Gapfilling (PR #185); seed:rxn08689; unknown transporter

88. L-cysteinylglycine transport
   H+ [cytoplasm] + L-cysteinylglycine [cytoplasm] <=> H+ [mitochondrion] + L-cysteinylglycine [mitochondrion]
   Note: added after Gapfilling (PR #185); seed:rxn05529; unknown transporter

89. thiosulfate transport
   thiosulfate [cytoplasm] <=> thiosulfate [mitochondrion]
   Note: added after Gapfilling (PR #185); rhea:32807; unknown transporter

90. sulphite transport
   sulphite [cytoplasm] <=> sulphite [mitochondrion]
   Note: added after Gapfilling (PR #185); seed:rxn09260; unknown transporter

91. ethyl hexanoate transport, mitochondrial
   ethyl hexanoate [mitochondrion] <=> ethyl hexanoate [cytoplasm]
   Note: added for FA ester pathways (PR #190)

92. ethyl octanoate transport, mitochondrial
   ethyl octanoate [mitochondrion] <=> ethyl octanoate [cytoplasm]
   Note: added for FA ester pathways (PR #190)

93. ethyl butanoate transport, mitochondrial
   ethyl butanoate [mitochondrion] <=> ethyl butanoate [cytoplasm]
   Note: added for FA ester pathways (PR #190)

94. hexyl acetate transport, mitochondrial
   hexyl acetate [mitochondrion] => hexyl acetate [cytoplasm]
   Note: added for FA ester pathways (PR #190)

95. ethyl decanoate transport, mitochondrial
   ethyl decanoate [mitochondrion] => ethyl decanoate [cytoplasm]
   Note: added for FA ester pathways (PR #190)

96. ethyl acetate transport, mitochondrial
   ethyl acetate [mitochondrion] => ethyl acetate [cytoplasm]
   Note: added for FA ester pathways (PR #190)

97. 1-propyl alcohol transport, mitochondrial
   propanol [mitochondrion] <=> propanol [cytoplasm]
   Note: added for FA ester pathways (PR #190)

98. methionol transport, mitochondrial
   methionol [mitochondrion] <=> methionol [cytoplasm]
   Note: added for FA ester pathways (PR #190)

99. tyrosol transport, mitochondrial
   tyrosol [mitochondrion] <=> tyrosol [cytoplasm]
   Note: added for FA ester pathways (PR #190)

100. ethyl propionate transport, mitochondrial
   ethyl propionate [mitochondrion] <=> ethyl propionate [cytoplasm]
   Note: added for FA ester pathways (PR #190)

101. polyphosphate transport, c-m
   H+ [cytoplasm] + polyphosphate [cytoplasm] <=> H+ [mitochondrion] + polyphosphate [mitochondrion]
   Note: Volatile esters and polyphosphate curation (PR #337)

102. 2-oxoadipate and 2-oxoglutarate transport
   2-oxoadipic acid [mitochondrion] + 2-oxoglutarate [cytoplasm] <=> 2-oxoadipic acid [cytoplasm] + 2-oxoglutarate [mitochondrion]
   Genes: ODC2 [YOR222W] or ODC1 [YPL134C]
   Evidence: PMID 16844075, 11013234

103. oxoglutarate/malate exchange
   (S)-malate [cytoplasm] + 2-oxoglutarate [mitochondrion] => (S)-malate [mitochondrion] + 2-oxoglutarate [cytoplasm]
   Genes: ODC2 [YOR222W] or ODC1 [YPL134C]
   Evidence: PMID 16844075

Subsystem: Transport [c, m]